AGORA2 Shigella flexneri 2a str 301: Plant polysaccharide degradation
Organism: Shigella flexneri 2a str 301
3 reactions and 1 gene.

- H2O + Melibiose → D-Galactose + D-glucose in the cytosol. a-galactosidase (melibiose) (EC 3.2.1.22), encoded by melA [SF4104].
- H2O + Stachyose ⇌ D-Galactose + Raffinose in the cytosol. a-galactosidase (stachyose) (EC 3.2.1.22), encoded by melA [SF4104].
- H2O + Raffinose → D-Galactose + Sucrose in the cytosol. Raffinose galactohydrolase (EC 3.2.1.22), encoded by melA [SF4104].